Pathway: RNA degradation - Burkholderia pseudomallei MSHR511
KEGG pathway bpsm03018
Organism: Burkholderia pseudomallei MSHR511 (Prokaryotes > Bacteria > Betaproteobacteria > Burkholderia)
The steps and any description are KEGG's general ones. This genome's genes are matched to them by orthology.
Class: Genetic Information Processing > Folding, sorting and degradation

## Genes
- BBQ_304: NUDIX domain protein [K08311; EC 3.6.1.-]
- BBQ_855: ribonuclease, Rne/Rng family domain protein [K08300; EC 3.1.26.12]
- eno (BBQ_1043): phosphopyruvate hydratase [K01689; EC 4.2.1.11]
- pnp (BBQ_2252): polyribonucleotide nucleotidyltransferase [K00962; EC 2.7.7.8]
- BBQ_2732: hypothetical protein [K11927; EC 5.6.2.7]
- BBQ_2330: DEAD/DEAH box helicase family protein [K11927; EC 5.6.2.7]
- rnr (BBQ_1741): ribonuclease R [K12573; EC 3.1.13.1]
- recQ (BBQ_74): ATP-dependent DNA helicase RecQ [K03654; EC 5.6.2.4]
- rho (BBQ_1365): transcription termination factor Rho [K03628]
- dnaK (BBQ_483): chaperone protein DnaK [K04043]
- groL (BBQ_5718): chaperonin GroL [K04077; EC 5.6.1.7]
- groL (BBQ_616): chaperonin GroL [K04077; EC 5.6.1.7]
- hfq (BBQ_1755): RNA chaperone Hfq [K03666]
- hfq (BBQ_1388): RNA chaperone Hfq [K03666]
- ppk1 (BBQ_2076): polyphosphate kinase 1 [K00937; EC 2.7.4.1]
- ppk2 (BBQ_4878): polyphosphate kinase 2 [K22468; EC 2.7.4.34]
- pcnB (BBQ_489): poly(A) polymerase family protein [K00970; EC 2.7.7.19]
